One subsystem of Vibrionaceae_NWS_MAG_00017__testmultiplegenomes_RAST_fbamodel_SEED_model (TheMEMOLab/SalmonMicrobialGenomeAtlas_SMGA), a genome-scale metabolic model of an organism or community that the file does not name: 16 reactions and 29 genes.
The model file names no subsystems; reactions are grouped by the subsystem or pathway that their identifiers have in BiGG, VMH, KEGG or MetaCyc, so a group may be only a fragment of its pathway.

reaction | equation | compartment | EC | gene rule | PMID
ATP oxaloacetate carboxy lyase transphosphorylatingphosphoenolpyruvate forming | ATP + Oxaloacetate -> ADP + CO2 + Phosphoenolpyruvate | cytosol_0 | 4.1.1.49 | Vibrionaceae_NWS_MAG_00017__testmultiplegenomes.RAST.CDS.2321 | -
ATP pyruvate 2 O phosphotransferase | ADP + Phosphoenolpyruvate + H+ -> ATP + Pyruvate | cytosol_0 | 2.7.1.40 | Vibrionaceae_NWS_MAG_00017__testmultiplegenomes.RAST.CDS.1587 | -
pyruvate thiamin diphosphate acetaldehydetransferase decarboxylating | Pyruvate + TPP + H+ -> CO2 + 2-Hydroxyethyl-ThPP | cytosol_0 | 1.2.4.1, 2.2.1.6, 4.1.1.1 | (Vibrionaceae_NWS_MAG_00017__testmultiplegenomes.RAST.CDS.443 or Vibrionaceae_NWS_MAG_00017__testmultiplegenomes.RAST.CDS.2405 or Vibrionaceae_NWS_MAG_00017__testmultiplegenomes.RAST.CDS.548) or (Vibrionaceae_NWS_MAG_00017__testmultiplegenomes.RAST.CDS.1013 and Vibrionaceae_NWS_MAG_00017__testmultiplegenomes.RAST.CDS.1012) or Vibrionaceae_NWS_MAG_00017__testmultiplegenomes.RAST.CDS.1380 or (Vibrionaceae_NWS_MAG_00017__testmultiplegenomes.RAST.CDS.3004 or Vibrionaceae_NWS_MAG_00017__testmultiplegenomes.RAST.CDS.3003) | -
2-(alpha-Hydroxyethyl)thiamine diphosphate:lipoamide | Lipoamide + 2-Hydroxyethyl-ThPP -> TPP + S-Acetyldihydrolipoamide | cytosol_0 | 1.2.4.1 | Vibrionaceae_NWS_MAG_00017__testmultiplegenomes.RAST.CDS.3003 or Vibrionaceae_NWS_MAG_00017__testmultiplegenomes.RAST.CDS.3004 | -
acetyl-CoA:enzyme N6-(dihydrolipoyl)lysine S-acetyltransferase | CoA + S-Acetyldihydrolipoamide -> Acetyl-CoA + Dihydrolipoamide | cytosol_0 | 2.3.1.12 | Vibrionaceae_NWS_MAG_00017__testmultiplegenomes.RAST.CDS.3002 | -
rxn00544 | 2-Hydroxyethyl-ThPP -> TPP + Acetaldehyde | cytosol_0 | 4.1.1.1 | Vibrionaceae_NWS_MAG_00017__testmultiplegenomes.RAST.CDS.1380 | -
Ethanol:NAD+ oxidoreductase | NAD + Ethanol <-> NADH + H+ + Acetaldehyde | cytosol_0 | 1.1.1.1, 1.1.1.71 | Vibrionaceae_NWS_MAG_00017__testmultiplegenomes.RAST.CDS.2457 or Vibrionaceae_NWS_MAG_00017__testmultiplegenomes.RAST.CDS.2823 or Vibrionaceae_NWS_MAG_00017__testmultiplegenomes.RAST.CDS.1199 or Vibrionaceae_NWS_MAG_00017__testmultiplegenomes.RAST.CDS.2425 or Vibrionaceae_NWS_MAG_00017__testmultiplegenomes.RAST.CDS.2833 | -
Acetaldehyde:NADP+ oxidoreductase | H2O + NADP + Acetaldehyde -> NADPH + Acetate + 2 H+ | cytosol_0 | 1.2.1.3, 1.2.1.4, 1.2.1.5 | Vibrionaceae_NWS_MAG_00017__testmultiplegenomes.RAST.CDS.1541 or (Vibrionaceae_NWS_MAG_00017__testmultiplegenomes.RAST.CDS.865 or Vibrionaceae_NWS_MAG_00017__testmultiplegenomes.RAST.CDS.3037) | -
Acetate:CoA ligase (AMP-forming) | ATP + CoA + Acetate -> PPi + AMP + Acetyl-CoA + H+ | cytosol_0 | 6.2.1.1 | Vibrionaceae_NWS_MAG_00017__testmultiplegenomes.RAST.CDS.2316 | -
2 phospho D glycerate hydro lyase phosphoenolpyruvate forming | 2-Phospho-D-glycerate <-> H2O + Phosphoenolpyruvate | cytosol_0 | 4.2.1.11 | Vibrionaceae_NWS_MAG_00017__testmultiplegenomes.RAST.CDS.1871 | -
D-Glyceraldehyde-3-phosphate:NAD+ oxidoreductase(phosphorylating) | NAD + Phosphate + Glyceraldehyde3-phosphate <-> NADH + H+ + 1,3-Bisphospho-D-glycerate | cytosol_0 | 1.2.1.12, 1.2.1.59 | Vibrionaceae_NWS_MAG_00017__testmultiplegenomes.RAST.CDS.821 or Vibrionaceae_NWS_MAG_00017__testmultiplegenomes.RAST.CDS.2763 | -
ATP:3-phospho-D-glycerate 1-phosphotransferase | ATP + 3-Phosphoglycerate <-> ADP + 1,3-Bisphospho-D-glycerate | cytosol_0 | 2.7.2.3 | Vibrionaceae_NWS_MAG_00017__testmultiplegenomes.RAST.CDS.1906 | -
beta-D-Glucose 6-phosphate ketol-isomerase | beta-D-Glucose 6-phosphate <-> D-fructose-6-phosphate | cytosol_0 | 5.3.1.9 | Vibrionaceae_NWS_MAG_00017__testmultiplegenomes.RAST.CDS.2803 | -
D glyceraldehyde 3 phosphate aldose ketose isomerase | Glyceraldehyde3-phosphate <-> Glycerone-phosphate | cytosol_0 | 5.3.1.1 | Vibrionaceae_NWS_MAG_00017__testmultiplegenomes.RAST.CDS.1314 | -
2-Phospho-D-glycerate 2,3-phosphomutase | 2-Phospho-D-glycerate <-> 3-Phosphoglycerate | cytosol_0 | 5.4.2.1, 5.4.2.11, 5.4.2.12 | Vibrionaceae_NWS_MAG_00017__testmultiplegenomes.RAST.CDS.1264 | -
alpha-D-Glucose 1-phosphate 1,6-phosphomutase | Glucose-1-phosphate <-> D-glucose-6-phosphate | cytosol_0 | 5.4.2.2, 5.4.2.5 | Vibrionaceae_NWS_MAG_00017__testmultiplegenomes.RAST.CDS.2900 or Vibrionaceae_NWS_MAG_00017__testmultiplegenomes.RAST.CDS.2396 | -

Subsystem: Glycolysis / Gluconeogenesis